One subsystem of AGORA2 Pseudomonas stutzeri KOS6, a genome-scale metabolic model of Pseudomonas stutzeri KOS6, version 2.01: 7 reactions and 7 genes.
Reactions are grouped by the subsystem they have in other AGORA2 strains.

1. carbamate hydro-lyase, EC 4.2.1.104
   Cyanate + H2O -> Carbamate  (cytoplasm)
   Genes: B597_RS29390
   MetaNetX MNXR17227

2. carbamate hydro-lyase, EC 4.2.1.104
   Carbamate + 2 H+ <-> CO2 + Ammonium  (cytoplasm)
   Genes: B597_RS29390
   MetaNetX MNXR81877

3. Cyanate C-N-lyase
   Cyanate + H+ + Bicarbonate <-> Carbamate + CO2  (cytoplasm)
   Genes: B597_RS29390

4. Nitrogen:(NAD) oxidoreductase (N2O-forming), EC 1.7.2.4
   H+ + Nitrous oxide + NADH -> H2O + Nitrogen + NAD+  (cytoplasm)
   Genes: B597_RS29320
   MetaNetX MNXR29250

5. Nitrogenase, EC 1.19.6.1
   16 ATP + 8 Reduced ferredoxin + 16 H2O + 2 Nitrogen -> 16 ADP + 8 Oxidized ferredoxin + 2 Hydrogen + 12 H+ + 4 Ammonium + 16 phosphate  (cytoplasm)
   Genes: B597_RS43705 or B597_RS43710 or B597_RS43700
   MetaNetX MNXR94074

6. Cytochrome cd1 nitrite reductase (EC:1.7.2.1)
   Ferricytochrome c + H2O + Nitric oxide <-> Ferrocytochrome C + 2 H+ + Nitrite  (cytoplasm)
   Genes: B597_RS29230
   MetaNetX MNXR71323

7. Ureidoglycolate hydrolase, EC 3.5.3.19
   H2O + 2 H+ + (-)-Ureidoglycolate -> CO2 + glyoxylate + 2 Ammonium  (cytoplasm)
   Genes: B597_RS27895
   MetaNetX MNXR84388

Subsystem: Nitrogen metabolism